One subsystem of Pseudomonas_putida_GB-1_SEED_model (yw595/SEED), a genome-scale metabolic model of Pseudomonas putida: 18 reactions and 22 genes.

1. 5-methyltetrahydrofolate:NAD+ oxidoreductase, EC 1.5.1.20
   NAD + 5-Methyltetrahydrofolate <=> NADH + H+ + 5-10-Methylenetetrahydrofolate  (cytosol)
   Genes: (peg.4602) or (peg.4994)

2. 5-methyltetrahydrofolate:NADP+ oxidoreductase, EC 1.5.1.20
   NADP + 5-Methyltetrahydrofolate <=> NADPH + H+ + 5-10-Methylenetetrahydrofolate  (cytosol)
   Genes: (peg.4602) or (peg.4994)

3. L-Homoserine:NADP+ oxidoreductase, EC 1.1.1.3
   NADP + L-Homoserine <=> NADPH + H+ + L-Aspartate4-semialdehyde  (cytosol)
   Genes: peg.1067

4. serine O-acetyltransferase, EC 2.3.1.30
   Acetyl-CoA + L-Serine => CoA + O-Acetyl-L-serine  (cytosol)
   Genes: (peg.249) or (peg.2700) or (peg.408) or (peg.877)

5. O3-Acetyl-L-serine acetate-lyase (adding hydrogen sulfide), EC 2.5.1.65
   H2S + O-Acetyl-L-serine => Acetate + H+ + L-Cysteine  (cytosol)
   Genes: (peg.4066) or (peg.4272)

6. O-Acetyl-L-homoserine acetate-lyase (adding methanethiol), EC 2.5.1.49
   H2S2O3 + O-Acetyl-L-homoserine + trdrd <=> Acetate + Sulfite + Homocysteine + trdox  (cytosol)
   Genes: (peg.1524) or (peg.1997) or (peg.3343)

7. cysteine synthase (Thiosulfate), EC 4.2.99.8
   H2S2O3 + O-Acetyl-L-serine + trdrd <=> Acetate + Sulfite + L-Cysteine + trdox  (cytosol)
   Genes: (peg.4066) or (peg.4272)

8. L-Cysteine L-homocysteine-lyase (deaminating), EC 4.4.1.1
   H2O + L-Cysteine => NH3 + Pyruvate + H2S  (cytosol)
   Genes: peg.4098

9. O-Acetyl-L-homoserine acetate-lyase (adding methanethiol), EC 2.5.1.49
   H2S + O-Acetyl-L-homoserine => Acetate + H+ + Homocysteine  (cytosol)
   Genes: (peg.1524) or (peg.1997) or (peg.3343)

10. 5-Methyltetrahydropteroyltri-L-glutamate:L-homocysteine, EC 2.1.1.14
   Homocysteine + 5-Methyltetrahydropteroyltri-L-glutamate <=> L-Methionine + Tetrahydropteroyltri-L-glutamate  (cytosol)
   Genes: (peg.3066) or (peg.4601)

11. ATP:L-methione S-adenosyltransferase, EC 2.5.1.6
   H2O + ATP + L-Methionine => Phosphate + PPi + S-Adenosyl-L-methionine  (cytosol)
   Genes: peg.4984

12. 5-Methyltetrahydrofolate:L-homocysteine S-methyltransferase, EC 2.1.1.14
   Homocysteine + 5-Methyltetrahydrofolate <=> L-Methionine + Tetrahydrofolate  (cytosol)
   Genes: peg.1969

13. O-Succinyl-L-homoserine succinate-lyase (adding cysteine), EC 2.5.1.48
   H2S + O-Succinyl-L-homoserine <=> Succinate + H+ + Homocysteine  (cytosol)
   Genes: (peg.1524) or (peg.1997)

14. S-Adenosyl-L-homocysteine hydrolase, EC 3.3.1.1
   H2O + S-Adenosyl-homocysteine <=> Homocysteine + Adenosine  (cytosol)
   Genes: peg.4993

15. L-Cystathionine Lysteine-lyase (deaminating), EC 4.4.1.1
   H2O + Cystathionine => NH3 + L-Cysteine + 2-Oxobutyrate  (cytosol)
   Genes: peg.4098

16. ATP:L-homoserine O-phosphotransferase, EC 2.7.1.39
   ATP + L-Homoserine <=> ADP + O-Phospho-L-homoserine  (cytosol)
   Genes: (peg.136) or (peg.1780)

17. S-Adenosyl-L-homocysteine homocysteinylribohydrolase, EC 3.2.2.9
   H2O + S-Adenosyl-homocysteine <=> Adenine + S-Ribosylhomocysteine  (cytosol)
   Genes: peg.2624

18. Acetyl-CoA:L-homoserine O-acetyltransferase, EC 2.3.1.31
   Acetyl-CoA + L-Homoserine => CoA + O-Acetyl-L-homoserine  (cytosol)
   Genes: peg.5115

Genes: peg.1524, peg.1997, peg.3343, peg.4602, peg.4994, peg.3066, peg.4601, peg.1067, peg.249, peg.2700, peg.408, peg.877, peg.4098, peg.4066, peg.4272, peg.136, peg.1780, peg.2624, peg.5115, peg.4984, peg.4993, peg.1969

Subsystem: Methionine Biosynthesis